One subsystem of SRR9222405.asm1 (Gibbons-Lab/2021_microbiome_course_data), a genome-scale metabolic model of an organism or community that the file does not name: 7 reactions and 13 genes.
The model file names no subsystems; reactions are grouped by the subsystem or pathway that their identifiers have in BiGG, VMH, KEGG or MetaCyc, so a group may be only a fragment of its pathway.

1. Fatty acid  CoA ligase  hexadecanoate, EC 6.2.1.3
   ATP + CoA + Hexadecanoate (n-C16:0) -> AMP + Palmitoyl-CoA (n-C16:0CoA) + Diphosphate  (cytosol)
   Genes: k141_129_11 or k141_155_3 or k141_157_14 or k141_157_31 or k141_193_618 or k141_217_10 or k141_223_10 or k141_274_20 or k141_398_27 or k141_453_14 or k141_453_36 or k141_51_9
   Rhea 30751, 30752; KEGG R01280; MetaNetX MNXR99153

2. Fatty acid  CoA ligase  hexadecenoate
   ATP + CoA + Hexadecenoate (n-C16:1) -> AMP + Hexadecenoyl-CoA (n-C16:1CoA) + Diphosphate  (cytosol)
   Genes: k141_129_11 or k141_157_14 or k141_157_31 or k141_217_10 or k141_223_10 or k141_274_20 or k141_398_27 or k141_453_14 or k141_453_36 or k141_51_9
   MetaNetX MNXR99156

3. Fatty acid  CoA ligase  octadecanoate, EC 6.2.1.3
   ATP + CoA + Octadecanoate (n-C18:0) -> AMP + Diphosphate + Stearoyl-CoA (n-C18:0CoA)  (cytosol)
   Genes: k141_129_11 or k141_155_3 or k141_157_14 or k141_157_31 or k141_223_10 or k141_274_20 or k141_398_27 or k141_453_14 or k141_51_9
   Rhea 33615, 33616; MetaNetX MNXR99164

4. Fatty acid  CoA ligase  octadecenoate
   ATP + CoA + Octadecenoate (n-C18:1) -> AMP + Octadecenoyl-CoA (n-C18:1CoA) + Diphosphate  (cytosol)
   Genes: k141_129_11 or k141_155_3 or k141_157_14 or k141_157_31 or k141_193_618 or k141_217_10 or k141_223_10 or k141_274_20 or k141_398_27 or k141_453_14 or k141_453_36 or k141_51_9
   MetaNetX MNXR99168

5. Fatty-acid--CoA ligase
   ATP + CoA + Vaccenic acid -> AMP + Diphosphate + Vaccenyl coenzyme A  (cytosol)
   Genes: k141_157_14 or k141_157_31 or k141_223_10 or k141_453_14
   MetaNetX MNXR99170

6. Linoleic acid:CoA ligase (AMP-forming), EC 6.2.1.3
   ATP + CoA + Linoleic acid (all cis C18:2) n-6 -> AMP + Linoleic coenzyme A + Diphosphate  (cytosol)
   Genes: k141_129_11 or k141_155_3 or k141_157_14 or k141_157_31 or k141_223_10 or k141_274_20 or k141_398_27 or k141_453_14 or k141_51_9
   Rhea 33651, 33652; MetaNetX MNXR99175

7. Fatty-acid--CoA ligase (octanoate), EC 6.2.1.3
   ATP + CoA + Octanoate (n-C8:0) -> AMP + Octanoyl-CoA (n-C8:0CoA) + Diphosphate  (cytosol)
   Genes: k141_129_11 or k141_157_14 or k141_157_31 or k141_193_618 or k141_223_10 or k141_274_20 or k141_398_27 or k141_453_14 or k141_50_5 or k141_51_9
   Rhea 33631, 33632; MetaNetX MNXR99205

Genes: k141_129_11, k141_155_3, k141_157_14, k141_157_31, k141_193_618, k141_217_10, k141_223_10, k141_274_20, k141_398_27, k141_453_14, k141_453_36, k141_51_9, k141_50_5

Subsystem: Fatty acid activation